A KEGG organism pathway
Organism: Mycobacterium branderi (Prokaryotes > Bacteria > Actinomycetota > Mycobacterium) (part 7 of 9)
Derived from the reference map by orthology, which does not show that the pathway is active here.

Further reactions:
- 3-Sulfino-L-alanine <=> Hypotaurine. 3-Sulfino-L-alanine <=> Hypotaurine + CO2 (R02466, EC 4.1.1.15). Catalysed by glutamate decarboxylase: gadB.
- Taurine <=> L-Cysteate. L-Cysteate <=> Taurine + CO2 (R01682, EC 4.1.1.15). Catalysed by glutamate decarboxylase: gadB.
- Phosphoenolpyruvate <=> Pyruvate. Nucleoside triphosphate + Pyruvate <=> NDP + Phosphoenolpyruvate (R02320, EC 2.7.1.40). Catalysed by pyruvate kinase: pykA.
- Phosphoenolpyruvate <=> Enolpyruvoyl-2-diphospho-5'-guanosine. Phosphoenolpyruvate + GTP <=> Enolpyruvoyl-2-diphospho-5'-guanosine + Diphosphate (R12646, EC 2.7.7.105). Catalysed by 2-phospho-L-lactate/phosphoenolpyruvate guanylyltransferase: cofC.
- Enolpyruvoyl-2-diphospho-5'-guanosine <=> Dehydro coenzyme F420-0. Enolpyruvoyl-2-diphospho-5'-guanosine + 7,8-Didemethyl-8-hydroxy-5-deazariboflavin <=> GMP + Dehydro coenzyme F420-0 (R12648, EC 2.7.8.28). Catalysed by LPPG:FO 2-phospho-L-lactate transferase: cofD.
- Dehydro coenzyme F420-0 <=> Coenzyme F420-0. Coenzyme F420-0 + FMN <=> Dehydro coenzyme F420-0 + Reduced FMN (R12720, EC 1.3.8.17). Catalysed by dehydro coenzyme F420 reductase / coenzyme F420-0:L-glutamate ligase / coenzyme F420-1:gamma-L-glutamate ligase: fbiB.
- Oxaloacetate <=> L-Aspartate. L-Aspartate + H2O + Oxygen <=> Oxaloacetate + Ammonia + Hydrogen peroxide (R00357, EC 1.4.3.16). Catalysed by L-aspartate oxidase: nadB.
- 2-Oxoglutarate <=> Succinyl-CoA. 2-Oxoglutarate + CoA + NAD+ <=> Succinyl-CoA + CO2 + NADH + H+ (R08549, EC 1.2.1.105). Catalysed by dihydrolipoyl dehydrogenase: lpdC; multifunctional 2-oxoglutarate metabolism enzyme: kgd.
- D-Glutamate <=> D-Glutamine. D-Glutamine + H2O <=> D-Glutamate + Ammonia (R01579, EC 3.5.1.2). Catalysed by phosphoribosylformylglycinamidine synthase subunit PurQ / glutaminase: purQ.
- (3S)-Citramalyl-CoA <=> (S)-2-Methylmalate. Succinyl-CoA + (S)-2-Methylmalate <=> Succinate + (3S)-Citramalyl-CoA (R03154, EC 2.8.3.22). Catalysed by itaconate CoA-transferase: MBRA_23580, MBRA_56850.
- Lanosterol <=> 4,4-Dimethyl-5alpha-cholesta-8,14,24-trien-3beta-ol. Lanosterol + 6 Reduced ferredoxin + 6 H+ + 3 Oxygen <=> 4,4-Dimethyl-5alpha-cholesta-8,14,24-trien-3beta-ol + Formate + 6 Oxidized ferredoxin + 4 H2O (R12323, EC 1.14.15.36). Catalysed by sterol 14alpha-demethylase: cyp51.
- 2-Hydroxy-2,4-pentadienoate <=> 2-Hydroxy-6-oxonona-2,4-diene-1,9-dioate. 2-Hydroxy-2,4-pentadienoate + Succinate <=> 2-Hydroxy-6-oxonona-2,4-diene-1,9-dioate + H2O (R02603, EC 3.7.1.14). Catalysed by 2-hydroxy-6-oxonona-2,4-dienedioate hydrolase: MBRA_23050, MBRA_23800.
- 2-Hydroxy-6-oxoocta-2,4,7-trienoate <=> 3-Vinylcatechol. 3-Vinylcatechol + Oxygen <=> 2-Hydroxy-6-oxoocta-2,4,7-trienoate (R05404, EC 1.13.11.2). Catalysed by catechol 2,3-dioxygenase: MBRA_02300.
- 2-Methylpropanoyl-CoA <=> 2-Methylprop-2-enoyl-CoA. 2-Methylpropanoyl-CoA + Acceptor <=> 2-Methylprop-2-enoyl-CoA + Reduced acceptor (R02661, EC 1.3.8.5, 1.3.8.7). Catalysed by acyl-CoA dehydrogenase: fadE23, MBRA_01560, fadE2, fadE1, MBRA_17500, MBRA_17650, MBRA_23560, MBRA_23610, fadE13, MBRA_27810, MBRA_38460, acd_2, MBRA_49620, MBRA_54550, MBRA_57770; short-chain 2-methylacyl-CoA dehydrogenase: MBRA_33150.
- 2-Methylprop-2-enoyl-CoA <=> (S)-3-Hydroxyisobutyryl-CoA. 2-Methylprop-2-enoyl-CoA + H2O <=> (S)-3-Hydroxyisobutyryl-CoA (R04224, EC 4.2.1.17). Catalysed by enoyl-CoA hydratase: echA8, echA14, echA12, echA17; 3-hydroxyacyl-CoA dehydrogenase / enoyl-CoA hydratase / 3-hydroxybutyryl-CoA epimerase: fadB.
- (S)-3-Hydroxyisobutyrate <=> (S)-Methylmalonate semialdehyde. (S)-3-Hydroxyisobutyrate + NAD+ <=> (S)-Methylmalonate semialdehyde + NADH + H+ (R05066, EC 1.1.1.31). Catalysed by 3-hydroxyisobutyrate dehydrogenase: mmsB (MBRA_05800).
- (S)-Methylmalonate semialdehyde <=> Propanoyl-CoA. (S)-Methylmalonate semialdehyde + CoA + NAD+ <=> Propanoyl-CoA + CO2 + NADH + H+ (R00935, EC 1.2.1.27). Catalysed by malonate-semialdehyde dehydrogenase (acetylating) / methylmalonate-semialdehyde dehydrogenase: mmsA.
- (S)-Methylmalonate semialdehyde <=> Methylmalonate. (S)-Methylmalonate semialdehyde + NAD+ + H2O <=> Methylmalonate + NADH + H+ (R03869, EC 1.2.1.3). Catalysed by aldehyde dehydrogenase (NAD+): MBRA_12920, MBRA_14200, MBRA_14700, MBRA_15520, aldA, MBRA_31390, MBRA_32880, MBRA_50400, MBRA_51760, MBRA_55620, MBRA_56760.
- (S)-Methylmalonate semialdehyde <=> L-3-Aminoisobutanoate. L-3-Aminoisobutanoate + 2-Oxoglutarate <=> (S)-Methylmalonate semialdehyde + L-Glutamate (R04188, EC 2.6.1.22). Catalysed by 4-aminobutyrate aminotransferase / (S)-3-amino-2-methylpropionate transaminase / 5-aminovalerate transaminase: gabT.
- 2-Methylpropanoyl-CoA <=> [Dihydrolipoyllysine-residue (2-methylpropanoyl)transferase] S-(2-methylpropanoyl)dihydrolipoyllysine. 2-Methylpropanoyl-CoA + Enzyme N6-(dihydrolipoyl)lysine <=> CoA + [Dihydrolipoyllysine-residue (2-methylpropanoyl)transferase] S-(2-methylpropanoyl)dihydrolipoyllysine (R02662, EC 2.3.1.168). Catalysed by 2-oxoisovalerate dehydrogenase E2 component (dihydrolipoyl transacylase): MBRA_33200.
- D-Phenylalanine <=> Phenylpyruvate. D-Phenylalanine + H2O + Quinone <=> Phenylpyruvate + Ammonia + Hydroquinone (R01374, EC 1.4.5.1). Catalysed by D-amino-acid dehydrogenase: MBRA_43440, MBRA_49420.
- 2-Phenylacetamide <=> Phenylacetic acid. 2-Phenylacetamide + H2O <=> Phenylacetic acid + Ammonia (R02540, EC 3.5.1.4). Catalysed by amidase: MBRA_02080, amiB2 (MBRA_30490), amiA2 (MBRA_34690), amiC (MBRA_47450).
- Phenylacetic acid <=> Phenylacetaldehyde. Phenylacetaldehyde + NAD+ + H2O <=> Phenylacetic acid + NADH + H+ (R02536, EC 1.2.1.39). Catalysed by phenylacetaldehyde dehydrogenase: dhaS (MBRA_28360), MBRA_38080.
- L-Phenylalanine <=> 2-Phenylacetamide. L-Phenylalanine + Oxygen <=> 2-Phenylacetamide + CO2 (R00698, EC 1.11.1.21). Catalysed by catalase-peroxidase: katG2 (MBRA_38410).
- 4-Hydroxyphenylacetaldehyde <=> 4-Hydroxyphenylacetate. 4-Hydroxyphenylacetaldehyde + NAD+ + H2O <=> 4-Hydroxyphenylacetate + NADH + H+ (R02695, EC 1.2.1.39). Catalysed by phenylacetaldehyde dehydrogenase: dhaS, MBRA_38080.
- Mandelonitrile <=> Prunasin. Prunasin + H2O <=> Mandelonitrile + D-Glucose (R02558, EC 3.2.1.21). Catalysed by beta-glucosidase: bglS (MBRA_13390).
- Prunasin <=> Amygdalin. Prunasin + D-Glucose <=> Amygdalin + H2O (R02985, EC 3.2.1.21). Catalysed by beta-glucosidase: bglS.
- Quercetin <=> Isoquercitrin. Isoquercitrin + H2O <=> Quercetin + beta-D-Glucose (R13065, EC 3.2.1.21). Catalysed by beta-glucosidase: bglS.
- 4-Coumaryl alcohol <=> p-Hydroxyphenyl lignin (R04007, EC 1.11.1.21). Catalysed by catalase-peroxidase: katG2.
- Coniferyl alcohol <=> Guaiacyl lignin (R02596, EC 1.11.1.21). Catalysed by catalase-peroxidase: katG2.
- Sinapyl alcohol <=> Syringyl lignin (R03919, EC 1.11.1.21). Catalysed by catalase-peroxidase: katG2.
- Itaconate <=> Itaconyl-CoA. ATP + Itaconate + CoA <=> ADP + Orthophosphate + Itaconyl-CoA (R02404, EC 6.2.1.5). Catalysed by succinyl-CoA synthetase alpha subunit: sucD; succinyl-CoA synthetase beta subunit: sucC.
- Itaconate <=> Itaconyl-CoA. Succinyl-CoA + Itaconate <=> Succinate + Itaconyl-CoA (R02407, EC 2.8.3.-). Catalysed by itaconate CoA-transferase: MBRA_23580, MBRA_56850.
- D-Fructose 6-phosphate <=> D-Fructose 1,6-bisphosphate. Diphosphate + D-Fructose 6-phosphate <=> Orthophosphate + D-Fructose 1,6-bisphosphate (R00764, EC 2.7.1.90). Catalysed by ATP-dependent phosphofructokinase / diphosphate-dependent phosphofructokinase: pfkA.
- GTP <=> GMP. GTP + H2O <=> GMP + Diphosphate (R00426, EC 3.6.1.9). Catalysed by nucleoside triphosphate diphosphatase: mazG.
- GTP <=> Guanosine 3'-diphosphate 5'-triphosphate. ATP + GTP <=> AMP + Guanosine 3'-diphosphate 5'-triphosphate (R00429, EC 2.7.6.5). Catalysed by GTP diphosphokinase / guanosine-3',5'-bis(diphosphate) 3'-diphosphatase: relA (MBRA_43950).
- Guanosine 3'-diphosphate 5'-triphosphate <=> Guanosine 3',5'-bis(diphosphate). Guanosine 3'-diphosphate 5'-triphosphate + H2O <=> Guanosine 3',5'-bis(diphosphate) + Orthophosphate (R03409, EC 3.6.1.11, 3.6.1.40). Catalysed by exopolyphosphatase / guanosine-5'-triphosphate,3'-diphosphate pyrophosphatase: MBRA_08670, MBRA_26610.
- Guanosine 3',5'-bis(diphosphate) <=> GDP. Guanosine 3',5'-bis(diphosphate) + H2O <=> GDP + Diphosphate (R00336, EC 3.1.7.2). Catalysed by GTP diphosphokinase / guanosine-3',5'-bis(diphosphate) 3'-diphosphatase: relA.
- GDP <=> GTP. GTP + Pyruvate <=> GDP + Phosphoenolpyruvate (R00430, EC 2.7.1.40). Catalysed by pyruvate kinase: pykA.
- GTP <=> 3',5'-Cyclic GMP. GTP <=> 3',5'-Cyclic GMP + Diphosphate (R00434, EC 4.6.1.1). Catalysed by adenylate cyclase: MBRA_05090, MBRA_18960, MBRA_24000, MBRA_25200, MBRA_30510, MBRA_37320, cya (MBRA_41190).
- Guanosine <=> Guanine. Guanosine + H2O <=> Guanine + D-Ribose (R01677, EC 3.2.2.1). Catalysed by purine nucleosidase: MBRA_04900.
- Guanine <=> GMP. GMP + Diphosphate <=> Guanine + 5-Phospho-alpha-D-ribose 1-diphosphate (R01229, EC 2.4.2.8). Catalysed by hypoxanthine phosphoribosyltransferase: hpt (MBRA_19170).
- Xanthosine <=> Xanthine. Xanthosine + H2O <=> Xanthine + D-Ribose (R02143, EC 3.2.2.1). Catalysed by purine nucleosidase: MBRA_04900.
- Xanthine <=> Xanthosine 5'-phosphate. Xanthosine 5'-phosphate + Diphosphate <=> Xanthine + 5-Phospho-alpha-D-ribose 1-diphosphate (R02142, EC 2.4.2.8). Catalysed by hypoxanthine phosphoribosyltransferase: hpt.
- Xanthosine <=> Xanthine. Xanthosine + Orthophosphate <=> Xanthine + alpha-D-Ribose 1-phosphate (R02297, EC 2.4.2.1). Catalysed by purine-nucleoside phosphorylase: punA.
- 1,7-Dimethylxanthine <=> 5-Acetylamino-6-formylamino-3-methyluracil (R07940, EC 2.3.1.5). Catalysed by arylamine N-acetyltransferase: MBRA_12980.
- dGTP <=> dGMP. dGTP + H2O <=> dGMP + Diphosphate (R01855, EC 3.6.1.-). Catalysed by XTP/dITP diphosphohydrolase: rdgB (MBRA_31240).
- dGTP <=> Deoxyguanosine. dGTP + H2O <=> Deoxyguanosine + Triphosphate (R01856, EC 3.1.5.1). Catalysed by dGTPase: dgt (MBRA_34770).
- Deoxyguanosine <=> Guanine. Deoxyguanosine + Orthophosphate <=> Guanine + 2-Deoxy-D-ribose 1-phosphate (R01969, EC 2.4.2.1). Catalysed by purine-nucleoside phosphorylase: punA.
- Dihydrofolate <=> Folate. Dihydrofolate + NAD+ <=> Folate + NADH + H+ (R02235, EC 1.5.1.3). Catalysed by dihydrofolate reductase: folA.
- Folate <=> Tetrahydrofolate. Tetrahydrofolate + 2 NAD+ <=> Folate + 2 NADH + 2 H+ (R00937, EC 1.5.1.3). Catalysed by dihydrofolate reductase: folA.
- Folinic acid <=> 5,10-Methenyltetrahydrofolate. ATP + Folinic acid + H+ <=> ADP + Orthophosphate + 5,10-Methenyltetrahydrofolate (R02301, EC 6.3.3.2). Catalysed by 5-formyltetrahydrofolate cyclo-ligase: MBRA_25780.
- Tetrahydrofolate <=> 10-Formyltetrahydrofolate. L-Methionyl-tRNA + 10-Formyltetrahydrofolate <=> Tetrahydrofolate + N-Formylmethionyl-tRNA (R03940, EC 2.1.2.9). Catalysed by methionyl-tRNA formyltransferase: fmt (MBRA_43050).
- Tetrahydrofolate <=> 5,10-Methenyltetrahydrofolate. 5'-Phosphoribosylglycinamide + 5,10-Methenyltetrahydrofolate + H2O <=> 5'-Phosphoribosyl-N-formylglycinamide + Tetrahydrofolate (R04326, EC 2.1.2.2). Catalysed by phosphoribosylglycinamide formyltransferase 1: purN.
- Folate <=> Tetrahydrofolate. Tetrahydrofolate + 2 NADP+ <=> Folate + 2 NADPH + 2 H+ (R00940, EC 1.5.1.3). Catalysed by dihydrofolate reductase: folA.
- Dihydrofolate <=> Folate. Dihydrofolate + NADP+ <=> Folate + NADPH + H+ (R02236, EC 1.5.1.3). Catalysed by dihydrofolate reductase: folA.
- L-Methionine <=> Methanethiol. O-Acetyl-L-homoserine + Methanethiol <=> L-Methionine + Acetate (R00651, EC 2.5.1.49). Catalysed by O-acetylhomoserine (thiol)-lyase: metC (MBRA_04650).
- Methanethiol <=> Hydrogen sulfide. Methanethiol + Oxygen + H2O <=> Hydrogen sulfide + Formaldehyde + Hydrogen peroxide (R01851, EC 1.8.3.4). Catalysed by methanethiol oxidase: MBRA_08400.
- Thiosulfate <=> Sulfite. Thiosulfate + Cyanide ion <=> Sulfite + Thiocyanate (R01931, EC 2.8.1.1). Catalysed by thiosulfate/3-mercaptopyruvate sulfurtransferase: sseA, MBRA_19910, MBRA_22150.
- Adenylyl sulfate <=> P1,P4-Bis(5'-adenosyl)tetraphosphate. Adenylyl sulfate + ATP <=> Sulfate + P1,P4-Bis(5'-adenosyl)tetraphosphate (R01618, EC 2.7.7.53). Catalysed by ATP adenylyltransferase: MBRA_44210.
- AMP <=> Adenosine. ATP + Adenosine <=> ADP + AMP (R00185, EC 2.7.1.20). Catalysed by adenosine kinase: adoK (MBRA_36190).
- Adenosine <=> Adenine. Adenosine + H2O <=> Adenine + D-Ribose (R01245, EC 3.2.2.1). Catalysed by purine nucleosidase: MBRA_04900.
- Adenosine <=> Adenine. Adenosine + Orthophosphate <=> Adenine + alpha-D-Ribose 1-phosphate (R01561, EC 2.4.2.1). Catalysed by purine-nucleoside phosphorylase: punA; purine-nucleoside/S-methyl-5'-thioadenosine phosphorylase / adenosine deaminase: MBRA_36670.
- AMP <=> Adenine. AMP + Diphosphate <=> Adenine + 5-Phospho-alpha-D-ribose 1-diphosphate (R00190, EC 2.4.2.7). Catalysed by adenine phosphoribosyltransferase: apt (MBRA_43960).
- P1,P4-Bis(5'-adenosyl)tetraphosphate <=> ADP. ADP + ATP <=> Orthophosphate + P1,P4-Bis(5'-adenosyl)tetraphosphate (R00126, EC 2.7.7.53). Catalysed by ATP adenylyltransferase: MBRA_44210.
- ATP <=> AMP. ATP + H2O <=> AMP + Diphosphate (R00087, EC 3.6.1.9). Catalysed by nucleoside triphosphate diphosphatase: mazG.
- ATP <=> 3',5'-Cyclic AMP. ATP <=> 3',5'-Cyclic AMP + Diphosphate (R00089, EC 4.6.1.1). Catalysed by adenylate cyclase: MBRA_05090, MBRA_18960, MBRA_24000, MBRA_25200, MBRA_30510, MBRA_37320, cya.
- 3',5'-Cyclic AMP <=> AMP. 3',5'-Cyclic AMP + H2O <=> AMP (R00191, EC 3.1.4.53). Catalysed by 3',5'-cyclic-AMP phosphodiesterase: cpdA (MBRA_37140).
- dATP <=> dADP. dATP + Pyruvate <=> dADP + Phosphoenolpyruvate (R01138, EC 2.7.1.40). Catalysed by pyruvate kinase: pykA.
- dADP <=> dAMP. ATP + dAMP <=> ADP + dADP (R01547, EC 2.7.4.3). Catalysed by adenylate kinase: adk.
- Deoxyadenosine <=> Deoxyinosine. Deoxyadenosine + H2O <=> Deoxyinosine + Ammonia (R02556, EC 3.5.4.4). Catalysed by adenosine deaminase: add.
- Deoxyadenosine <=> Adenine. Deoxyadenosine + Orthophosphate <=> Adenine + 2-Deoxy-D-ribose 1-phosphate (R02557, EC 2.4.2.1). Catalysed by purine-nucleoside phosphorylase: punA.
- Sulfite <=> Sulfate. Sulfite + Oxygen + H2O <=> Sulfate + Hydrogen peroxide (R00533, EC 1.8.3.1). Catalysed by sulfite oxidase: MBRA_30760.
- Methanesulfonic acid <=> Sulfite. Methanesulfonic acid + Reduced FMN + Oxygen <=> FMN + Sulfite + H2O + Formaldehyde (R10206, EC 1.14.14.34, 1.14.14.5). Catalysed by FMN reductase: MBRA_23120; alkanesulfonate monooxygenase: MBRA_15830.
- Methanethiol <=> Dimethyl sulfide. S-Adenosyl-L-methionine + Methanethiol <=> S-Adenosyl-L-homocysteine + Dimethyl sulfide (R11546, EC 2.1.1.334). Catalysed by methanethiol S-methyltransferase: MBRA_35960.
- Cob(I)yrinate a,c diamide <=> Adenosyl cobyrinate a,c diamide. Cob(I)yrinate a,c diamide + ATP <=> Adenosyl cobyrinate a,c diamide + Triphosphate (R05220, EC 2.5.1.17). Catalysed by cob(I)alamin adenosyltransferase: MBRA_30990; cob(I)alamin adenosyltransferase: cobO.
- 1-(5'-Phosphoribosyl)-5-amino-4-imidazolecarboxamide <=> 5-Amino-4-imidazolecarboxyamide. 1-(5'-Phosphoribosyl)-5-amino-4-imidazolecarboxamide + Diphosphate <=> 5-Amino-4-imidazolecarboxyamide + 5-Phospho-alpha-D-ribose 1-diphosphate (R04378, EC 2.4.2.7). Catalysed by adenine phosphoribosyltransferase: apt.
- Inosine <=> Hypoxanthine. Inosine + H2O <=> Hypoxanthine + D-Ribose (R01770, EC 3.2.2.1). Catalysed by purine nucleosidase: MBRA_04900.
- Hypoxanthine <=> Deoxyinosine. Deoxyinosine + Orthophosphate <=> Hypoxanthine + 2-Deoxy-D-ribose 1-phosphate (R02748, EC 2.4.2.1). Catalysed by purine-nucleoside phosphorylase: punA.
- IMP <=> Hypoxanthine. IMP + Diphosphate <=> Hypoxanthine + 5-Phospho-alpha-D-ribose 1-diphosphate (R01132, EC 2.4.2.8). Catalysed by hypoxanthine phosphoribosyltransferase: hpt.
- IMP <=> GMP. IMP + Ammonia + NADP+ <=> GMP + NADPH + H+ (R01134, EC 1.7.1.7). Catalysed by GMP reductase: MBRA_39430.
- Dimethylallyl diphosphate <=> tRNA containing 6-isopentenyladenosine. Dimethylallyl diphosphate + tRNA adenine <=> Diphosphate + tRNA containing 6-isopentenyladenosine (R01122, EC 2.5.1.75). Catalysed by tRNA dimethylallyltransferase: miaA (MBRA_45470).
- 3-Methyl-2-oxobutanoic acid <=> L-Valine. L-Valine + Pyruvate <=> 3-Methyl-2-oxobutanoic acid + L-Alanine (R01215, EC 2.6.1.66). Catalysed by alanine-synthesizing transaminase: aspC.
- 3-Methyl-2-oxobutanoic acid <=> [Dihydrolipoyllysine-residue (2-methylpropanoyl)transferase] S-(2-methylpropanoyl)dihydrolipoyllysine. 3-Methyl-2-oxobutanoic acid + Enzyme N6-(lipoyl)lysine <=> [Dihydrolipoyllysine-residue (2-methylpropanoyl)transferase] S-(2-methylpropanoyl)dihydrolipoyllysine + CO2 (R01701, EC 1.2.4.4). Catalysed by 2-oxoisovalerate dehydrogenase E1 component subunit alpha: bkdA; 2-oxoisovalerate dehydrogenase E1 component subunit beta: bkdB.
- 2-Oxobutanoate <=> 2-(alpha-Hydroxypropyl)thiamine diphosphate. 2-Oxobutanoate + Thiamin diphosphate <=> 2-(alpha-Hydroxypropyl)thiamine diphosphate + CO2 (R10996, EC 1.2.4.4). Catalysed by 2-oxoisovalerate dehydrogenase E1 component subunit alpha: bkdA; 2-oxoisovalerate dehydrogenase E1 component subunit beta: bkdB.
- 2-(alpha-Hydroxypropyl)thiamine diphosphate <=> Enzyme N6-(S-propyldihydrolipoyl)lysine. 2-(alpha-Hydroxypropyl)thiamine diphosphate + Enzyme N6-(lipoyl)lysine <=> Enzyme N6-(S-propyldihydrolipoyl)lysine + Thiamin diphosphate (R10997, EC 1.2.4.4). Catalysed by 2-oxoisovalerate dehydrogenase E1 component subunit alpha: bkdA; 2-oxoisovalerate dehydrogenase E1 component subunit beta: bkdB.
- (S)-3-Methyl-2-oxopentanoic acid <=> [Dihydrolipoyllysine-residue (2-methylpropanoyl)transferase] S-(2-methylbutanoyl)dihydrolipoyllysine. (S)-3-Methyl-2-oxopentanoic acid + Enzyme N6-(lipoyl)lysine <=> [Dihydrolipoyllysine-residue (2-methylpropanoyl)transferase] S-(2-methylbutanoyl)dihydrolipoyllysine + CO2 (R04225, EC 1.2.4.4). Catalysed by 2-oxoisovalerate dehydrogenase E1 component subunit alpha: bkdA; 2-oxoisovalerate dehydrogenase E1 component subunit beta: bkdB.
- (S)-2-Methylbutanoyl-CoA <=> [Dihydrolipoyllysine-residue (2-methylpropanoyl)transferase] S-(2-methylbutanoyl)dihydrolipoyllysine. (S)-2-Methylbutanoyl-CoA + Enzyme N6-(dihydrolipoyl)lysine <=> CoA + [Dihydrolipoyllysine-residue (2-methylpropanoyl)transferase] S-(2-methylbutanoyl)dihydrolipoyllysine (R03174, EC 2.3.1.168). Catalysed by 2-oxoisovalerate dehydrogenase E2 component (dihydrolipoyl transacylase): MBRA_33200.
- D-Fructose <=> D-Fructose 6-phosphate. ATP + D-Fructose <=> ADP + D-Fructose 6-phosphate (R00760, EC 2.7.1.4). Catalysed by fructokinase: MBRA_25210.
- D-Fructose 1-phosphate <=> Glycerone phosphate. D-Fructose 1-phosphate <=> Glycerone phosphate + D-Glyceraldehyde (R02568, EC 4.1.2.13). Catalysed by fructose-bisphosphate aldolase, class I: fda; fructose-bisphosphate aldolase, class II: fba.
- alpha-D-Glucose <=> beta-D-Glucose (R01602, EC 5.1.3.3). Catalysed by aldose 1-epimerase: MBRA_11220.
- beta-D-Glucose <=> beta-D-Glucose 6-phosphate. ATP + beta-D-Glucose <=> ADP + beta-D-Glucose 6-phosphate (R01600, EC 2.7.1.2). Catalysed by glucokinase: MBRA_06810.
- beta-D-Glucose <=> beta-D-Glucose 6-phosphate. Polyphosphate + beta-D-Glucose <=> Polyphosphate + beta-D-Glucose 6-phosphate (R02187, EC 2.7.1.63). Catalysed by polyphosphate glucokinase: ppgK.
- CTP <=> CMP. CTP + H2O <=> CMP + Diphosphate (R00515, EC 3.6.1.9, 3.6.1.-). Catalysed by nucleoside triphosphate diphosphatase: mazG; nucleoside triphosphate pyrophosphatase: MBRA_03920.
- Cytidine <=> Uridine. Cytidine + H2O <=> Uridine + Ammonia (R01878, EC 3.5.4.5). Catalysed by cytidine deaminase: cdd (MBRA_04360).
- Uracil <=> Pseudouridine 5'-phosphate. Uracil + D-Ribose 5-phosphate <=> Pseudouridine 5'-phosphate + H2O (R01055, EC 4.2.1.70). Catalysed by pseudouridylate synthase: psuG (MBRA_04190).
- CDP <=> CMP. ATP + CMP <=> ADP + CDP (R00512, EC 2.7.4.25). Catalysed by CMP/dCMP kinase: cmk (MBRA_40460).
- dCTP <=> dUTP. dCTP + H2O <=> dUTP + Ammonia (R02325, EC 3.5.4.13). Catalysed by dCTP deaminase: dcd (MBRA_11530).
- dUDP <=> dUMP. ATP + dUMP <=> ADP + dUDP (R02098, EC 2.7.4.9). Catalysed by dTMP kinase: tmk.
- L-Serine <=> L-Cysteine. L-Serine + Hydrogen sulfide <=> L-Cysteine + H2O (R00891, EC 4.2.1.22). Catalysed by cystathionine beta-synthase: MBRA_27050.
- L-Serine <=> 5,10-Methylenetetrahydromethanopterin. L-Serine + 5,6,7,8-Tetrahydromethanopterin <=> 5,10-Methylenetetrahydromethanopterin + Glycine + H2O (R09099, EC 2.1.2.1). Catalysed by glycine hydroxymethyltransferase: glyA.
- Chitobiose <=> N-Acetyl-D-glucosamine. Chitobiose + H2O <=> 2 N-Acetyl-D-glucosamine (R00022, EC 3.2.1.52). Catalysed by beta-N-acetylhexosaminidase: MBRA_12330.
- Uroporphyrinogen I <=> Coproporphyrinogen I. Uroporphyrinogen I <=> Coproporphyrinogen I + 4 CO2 (R04972, EC 4.1.1.37). Catalysed by uroporphyrinogen decarboxylase: hemE.
- Protoporphyrin <=> Magnesium protoporphyrin. ATP + Protoporphyrin + Magnesium cation + H2O <=> ADP + Orthophosphate + Magnesium protoporphyrin + 2 H+ (R03877, EC 6.6.1.1). Catalysed by magnesium chelatase subunit D: MBRA_46530; magnesium chelatase subunit I: MBRA_25600.
- Heme <=> Heme O. Heme + H2O + trans,trans-Farnesyl diphosphate <=> Heme O + Diphosphate (R07411, EC 2.5.1.141). Catalysed by heme o synthase: ctaB (MBRA_42710).
- Heme O <=> Heme A. Heme O + H2O + 2 Acceptor <=> Heme A + 2 Reduced acceptor (R07412, EC 1.17.99.9). Catalysed by heme a synthase: MBRA_42620.
- Hydroxyproline <=> L-1-Pyrroline-3-hydroxy-5-carboxylate. Hydroxyproline + NAD+ <=> L-1-Pyrroline-3-hydroxy-5-carboxylate + NADH + H+ (R03291, EC 1.5.1.2). Catalysed by pyrroline-5-carboxylate reductase: proC.
- Hydroxyproline <=> L-1-Pyrroline-3-hydroxy-5-carboxylate. Hydroxyproline + NADP+ <=> L-1-Pyrroline-3-hydroxy-5-carboxylate + NADPH + H+ (R03293, EC 1.5.1.2). Catalysed by pyrroline-5-carboxylate reductase: proC.
- alpha-D-Ribose 1-phosphate <=> D-Ribose 5-phosphate (R01057, EC 5.4.2.2). Catalysed by phosphoglucomutase: pgmA.
- UMP <=> UTP. UTP + H2O <=> UMP + Diphosphate (R00662, EC 3.6.1.9, 3.6.1.-). Catalysed by nucleoside triphosphate diphosphatase: mazG; nucleoside triphosphate pyrophosphatase: MBRA_03920.
- UMP <=> Uracil. UMP + Diphosphate <=> Uracil + 5-Phospho-alpha-D-ribose 1-diphosphate (R00966, EC 2.4.2.9). Catalysed by uracil phosphoribosyltransferase: upp (MBRA_04280); pyrimidine operon attenuation protein / uracil phosphoribosyltransferase: pyrR (MBRA_43310).
- Thiamin diphosphate <=> Thiamin monophosphate. Thiamin diphosphate + H2O <=> Thiamin monophosphate + Orthophosphate (R00615, EC 3.6.1.-). Catalysed by ribosome biogenesis GTPase / thiamine phosphate phosphatase: MBRA_03160.
- Thiamin diphosphate <=> Thiamin triphosphate. Thiamin diphosphate + ADP <=> Thiamin triphosphate + AMP (R11319, EC 2.7.4.3). Catalysed by adenylate kinase: adk.
- Inositol 1-phosphate <=> myo-Inositol. Inositol 1-phosphate + H2O <=> myo-Inositol + Orthophosphate (R01185, EC 3.1.3.25). Catalysed by myo-inositol-1(or 4)-monophosphatase: impA, suhB.
- myo-Inositol <=> 2,4,6/3,5-Pentahydroxycyclohexanone. myo-Inositol + NAD+ <=> 2,4,6/3,5-Pentahydroxycyclohexanone + NADH + H+ (R01183, EC 1.1.1.18). Catalysed by myo-inositol 2-dehydrogenase / D-chiro-inositol 1-dehydrogenase: MBRA_12800.
- 1-Phosphatidyl-D-myo-inositol <=> Phosphatidyl-myo-inositol monomannoside. GDP-D-mannose + 1-Phosphatidyl-D-myo-inositol <=> GDP + Phosphatidyl-myo-inositol monomannoside (R12038, EC 2.4.1.345). Catalysed by phosphatidyl-myo-inositol alpha-mannosyltransferase: pimA (MBRA_44180).
- Phosphatidyl-myo-inositol monomannoside <=> Triacylated phosphatidyl-myo-inositol monomannoside. Acyl-CoA + Phosphatidyl-myo-inositol monomannoside <=> CoA + Triacylated phosphatidyl-myo-inositol monomannoside (R12039, EC 2.3.1.265). Catalysed by phosphatidylinositol dimannoside acyltransferase: MBRA_44190.
- Triacylated phosphatidyl-myo-inositol monomannoside <=> Triacylated phosphatidyl-myo-inositol dimannoside. GDP-D-mannose + Triacylated phosphatidyl-myo-inositol monomannoside <=> GDP + Triacylated phosphatidyl-myo-inositol dimannoside (R12041, EC 2.4.1.346). Catalysed by phosphatidyl-myo-inositol dimannoside synthase: MBRA_36350.
- Phosphatidyl-myo-inositol monomannoside <=> Phosphatidyl-myo-inositol dimannoside. GDP-D-mannose + Phosphatidyl-myo-inositol monomannoside <=> GDP + Phosphatidyl-myo-inositol dimannoside (R12040, EC 2.4.1.346). Catalysed by phosphatidyl-myo-inositol dimannoside synthase: MBRA_36350.
- Phosphatidyl-myo-inositol dimannoside <=> Triacylated phosphatidyl-myo-inositol dimannoside. Acyl-CoA + Phosphatidyl-myo-inositol dimannoside <=> CoA + Triacylated phosphatidyl-myo-inositol dimannoside (R12042, EC 2.3.1.265). Catalysed by phosphatidylinositol dimannoside acyltransferase: MBRA_44190.
- 2-Polyprenyl-6-methoxy-1,4-benzoquinone <=> 2-Polyprenyl-3-methyl-6-methoxy-1,4-benzoquinone. 2-Polyprenyl-6-methoxy-1,4-benzoquinone + S-Adenosyl-L-methionine <=> 2-Polyprenyl-3-methyl-6-methoxy-1,4-benzoquinone + S-Adenosyl-L-homocysteine (R08774). Catalysed by demethylmenaquinone methyltransferase / 2-methoxy-6-polyprenyl-1,4-benzoquinol methylase: menG_2.
- Links Ubiquinol and Ubiquinone. 2 Ubiquinol + Oxygen + 4 H+ <=> 2 Ubiquinone + 2 H2O + 4 H+ (R11325, EC 7.1.1.7). Catalysed by cytochrome bd ubiquinol oxidase subunit I: MBRA_12510, cydA (MBRA_41210); cytochrome bd ubiquinol oxidase subunit II: cydB_1 (MBRA_12500), cydB_2 (MBRA_41220).
- L-Homocysteine <=> L-Methionine. S-Methyl-L-methionine + L-Homocysteine <=> 2 L-Methionine (R11063, EC 2.1.1.10). Catalysed by homocysteine S-methyltransferase: mmuM (MBRA_33480).
- meso-2,6-Diaminoheptanedioate <=> UDP-N-acetylmuramoyl-L-alanyl-gamma-D-glutamyl-meso-2,6-diaminopimelate. ATP + UDP-N-acetylmuramoyl-L-alanyl-D-glutamate + meso-2,6-Diaminoheptanedioate <=> ADP + Orthophosphate + UDP-N-acetylmuramoyl-L-alanyl-gamma-D-glutamyl-meso-2,6-diaminopimelate (R02788, EC 6.3.2.13). Catalysed by UDP-N-acetylmuramoyl-L-alanyl-D-glutamate--2,6-diaminopimelate ligase: murE (MBRA_36580).
- UDP-N-acetylmuramoyl-L-alanyl-gamma-D-glutamyl-meso-2,6-diaminopimelate <=> UDP-N-acetylmuramoyl-L-alanyl-D-glutamyl-6-carboxy-L-lysyl-D-alanyl-D-alanine. ATP + UDP-N-acetylmuramoyl-L-alanyl-gamma-D-glutamyl-meso-2,6-diaminopimelate + D-Alanyl-D-alanine <=> ADP + Orthophosphate + UDP-N-acetylmuramoyl-L-alanyl-D-glutamyl-6-carboxy-L-lysyl-D-alanyl-D-alanine (R04617, EC 6.3.2.10). Catalysed by UDP-N-acetylmuramoyl-tripeptide--D-alanyl-D-alanine ligase: murF (MBRA_36590).
- UDP-N-acetylmuramoyl-L-alanyl-D-glutamyl-6-carboxy-L-lysyl-D-alanyl-D-alanine <=> Undecaprenyl-diphospho-N-acetylmuramoyl-L-alanyl-D-glutamyl-meso-2,6-diaminopimeloyl-D-alanyl-D-alanine. UDP-N-acetylmuramoyl-L-alanyl-D-glutamyl-6-carboxy-L-lysyl-D-alanyl-D-alanine + di-trans,poly-cis-Undecaprenyl phosphate <=> UMP + Undecaprenyl-diphospho-N-acetylmuramoyl-L-alanyl-D-glutamyl-meso-2,6-diaminopimeloyl-D-alanyl-D-alanine (R05630, EC 2.7.8.13). Catalysed by phospho-N-acetylmuramoyl-pentapeptide-transferase: mraY (MBRA_36600).
- Undecaprenyl-diphospho-N-acetylmuramoyl-L-alanyl-D-glutamyl-meso-2,6-diaminopimeloyl-D-alanyl-D-alanine <=> Undecaprenyl-diphospho-N-acetylmuramoyl-(N-acetylglucosamine)-L-alanyl-D-glutamyl-meso-2,6-diaminopimeloyl-D-alanyl-D-alanine. Undecaprenyl-diphospho-N-acetylmuramoyl-L-alanyl-D-glutamyl-meso-2,6-diaminopimeloyl-D-alanyl-D-alanine + UDP-N-acetyl-alpha-D-glucosamine <=> Undecaprenyl-diphospho-N-acetylmuramoyl-(N-acetylglucosamine)-L-alanyl-D-glutamyl-meso-2,6-diaminopimeloyl-D-alanyl-D-alanine + UDP (R05032, EC 2.4.1.227). Catalysed by UDP-N-acetylglucosamine--N-acetylmuramyl-(pentapeptide) pyrophosphoryl-undecaprenol N-acetylglucosamine transferase: murG (MBRA_36630).
- UDP-glucose <=> D-Glucose 1-phosphate. UDP-glucose + H2O <=> UMP + D-Glucose 1-phosphate (R00287, EC 3.6.1.9). Catalysed by nucleoside triphosphate diphosphatase: mazG.

This pathway is Metabolic pathways - Mycobacterium branderi.
KEGG pathway mbrd01100
